Tyrosine metabolism in Salmonella enterica subsp enterica serovar Newport str CVM 21538
Subsystem of AGORA2 Salmonella enterica subsp enterica serovar Newport str CVM 21538, a genome-scale metabolic model of Salmonella enterica subsp enterica serovar Newport str CVM 21538, version 2.01. It holds 20 reactions and 28 genes.

- 3,4-Dihydroxymandelaldehyde + proton + Nicotinamide adenine dinucleotide - reduced <=> 3,4-Dihydroxyphenylethyleneglycol + Nicotinamide adenine dinucleotide in the cytosol. 3, 4-Dihydroxyphenylethyleneglycol:NAD+ Oxidoreductase (EC 1.1.1.1), encoded by SEEN538_RS20885 or SEEN538_RS10750 or WP_000864924.1 or SEEN538_RS11745. Rhea 31150; KEGG R04880; MetaNetX MNXR94833.
- 3-Hydroxyphenylacetate + proton + Nicotinamide adenine dinucleotide - reduced + O2 => (3,4-dihydroxyphenyl)acetate + Water + Nicotinamide adenine dinucleotide in the cytosol. 3-Hydroxyphenylacetate,NADH:oxygen oxidoreductase (3-hydroxylating) (EC 1.14.13.3), encoded by SEEN538_RS14275. MetaNetX MNXR15304.
- (3,4-dihydroxyphenyl)acetate + O2 => 5-Carboxymethyl-2-hydroxymuconate semialdehyde + proton in the cytosol. 3,4-dihydroxyphenylacetate 2,3-dioxygenase (EC 1.13.11.15), encoded by (SEEN538_RS14255 or WP_000516976.1) or (SEEN538_RS14255 or WP_000516976.1). MetaNetX MNXR56777.
- 5-Carboxymethyl-2-hydroxymuconate semialdehyde + Water + Nicotinamide adenine dinucleotide => 5-Carboxymethyl-2-hydroxymuconate + 2 proton + Nicotinamide adenine dinucleotide - reduced in the cytosol. 4 carboxy 2 hydroxymuconate 6 semialdehyde dehydrogenase (EC 1.1.1.312), encoded by SEEN538_RS14260 or WP_000723524.1. MetaNetX MNXR56603.
- 5-Carboxymethyl-2-hydroxymuconate <=> 5-Carboxy-2-oxohept-3-enedioate in the cytosol. 5 carboxymethyl 2 hydroxymuconate delta isomerase (EC 5.3.3.10), encoded by SEEN538_RS14250. MetaNetX MNXR81415.
- 5-Carboxy-2-oxohept-3-enedioate + proton => 2-Hydroxyhepta-2-4-dienedioate + Carbon dioxide in the cytosol. 5 carboxy 2 oxohept 3 enedioate decarboxylation (EC 4.1.1.68), encoded by SEEN538_RS14265. MetaNetX MNXR85217.
- 2-Hydroxyhepta-2-4-dienedioate <=> 2-Oxohept-3-ene-1,7-dioate in the cytosol. 2-hydroxyhepta-2,4-diene-1,7-dioate isomerase (EC 4.1.1.68), encoded by WP_000679216.1 or SEEN538_RS14265. MetaNetX MNXR85184.
- 2-Oxohept-3-ene-1,7-dioate + Water => 2,4-Dihydroxyhept-2-enedioate in the cytosol. 2-oxo-hept-3-ene-1,7-dioate hydratase (EC 4.2.1.-), encoded by WP_000884801.1 or SEEN538_RS14245. MetaNetX MNXR83522.
- 2,4-Dihydroxyhept-2-enedioate => Pyruvate + Succinic semialdehyde in the cytosol. 2,4-dihydroxyhept-2-ene-1,7-dioic acid aldolase (EC 4.1.2.52), encoded by SEEN538_RS14240. MetaNetX MNXR59271.
- Dopamine + Water + O2 => 3,4-Dihydroxyphenylacetaldehyde + Hydrogen peroxide + Ammonium in the cytosol. 4- (2-Aminoethyl)-1, 2-Benzenediol:Oxygen Oxidoreductase (Deaminating) (Flavin-Containing) (EC 1.4.3.21, 1.4.3.4, 1.4.9.2, 1.4.99.4), encoded by WP_001094307.1. Rhea 27949; KEGG R04300; MetaNetX MNXR94989.
- 4-hydroxyphenylacetate + proton + Nicotinamide adenine dinucleotide - reduced + O2 => (3,4-dihydroxyphenyl)acetate + Water + Nicotinamide adenine dinucleotide in the cytosol. 4-hydroxyphenylacetate,nadh[c]:oxygen oxidoreductase (3-hydroxylating) (EC 1.14.13.3), encoded by SEEN538_RS14275. MetaNetX MNXR72011.
- 2,5-dihydroxybenzoate + O2 <=> proton + Maleylpyruvate in the cytosol. Gentisate:oxygen 1,2-oxidoreductase (decyclizing), encoded by SEEN538_RS08345 or WP_001289853.1.
- Maleylpyruvate <=> 3-Fumarylpyruvate in the cytosol. 3-Maleylpyruvate cis-trans-isomerase, encoded by WP_000861341.1 or WP_000969434.1.
- L-Arogenate + Nicotinamide adenine dinucleotide <=> Carbon dioxide + Nicotinamide adenine dinucleotide - reduced + L-tyrosine in the cytosol. Arogenate dehydrogenase (NAD+) (EC 1.3.1.43), encoded by 796731.3.3663_10_23.peg. MetaNetX MNXR7251.
- S-Adenosyl-L-methionine + Nicotinamide adenine dinucleotide phosphate - reduced + L-tyrosine <=> 5-Deoxyadenosine + proton + Iminoglycine + L-methionine + Nicotinamide adenine dinucleotide phosphate + p-Cresol in the cytosol. 2-iminoacetate synthase, encoded by 796731.3.4214.peg.
- 2-Oxoglutarate + L-tyrosine <=> 3-(4-hydroxyphenyl)pyruvate + L-glutamate in the cytosol. Tyrosine Transaminase (EC 2.6.1.1, 2.6.1.5, 2.6.1.57, 2.6.1.9), encoded by 796731.3.1738_21.peg or 796731.3.1894_16.peg or 796731.3.3098_21.peg or 796731.3.406_21.peg or 796731.3.691_20.peg. KEGG R00734; MetaNetX MNXR105000.
- Water + methylammonium + O2 => formaldehyde + Hydrogen peroxide + Ammonium in the cytosol. Methylamine Oxidase (EC 1.4.3.6), encoded by WP_001094307.1. MetaNetX MNXR101406.
- Nicotinamide adenine dinucleotide + Prephenate => 3-(4-hydroxyphenyl)pyruvate + Carbon dioxide + Nicotinamide adenine dinucleotide - reduced in the cytosol. prephenate dehydrogenase (EC 1.3.1.12), encoded by 796731.3.3663_10_23.peg. MetaNetX MNXR4402.
- S-Adenosyl-L-methionine + Tyramine => N-methyltyraminium + S-Adenosyl-L-homocysteine + proton in the cytosol. Catechol O-Methyltransferase (EC 2.1.1.6), encoded by SEEN538_RS09145. MetaNetX MNXR7608.
- Water + O2 + Tyramine => (4-hydroxyphenyl)acetaldehyde + Hydrogen peroxide + Ammonium in the cytosol. Tyramine:Oxygen Oxidoreductase (Deaminating) (Flavin-Containing) (Cytosol) (EC 1.4.3.21, 1.4.3.4, 1.4.9.2, 1.4.99.4), encoded by WP_001094307.1. KEGG R02382; MetaNetX MNXR104996.